One subsystem of Path2Models BMID000000140721, a genome-scale metabolic model of Shigella flexneri serotype 5b (strain 8401): 20 reactions and 42 genes.
The model assigns no subsystems; reactions are grouped by the KEGG pathway of their KEGG reaction, so a group may be only a fragment of its pathway. Arrows are two-way because the pipeline did not curate directions.

reaction | equation | compartment | EC | gene rule | PMID
pyruvate:pyruvate acetaldehydetransferase (decarboxylating) | H(+) + 2 pyruvate <=> CO(2) + 2-acetyllactate | intracellular | 2.2.1.6, 4.1.3.18 | SFV_0068 or SFV_0069 or SFV_3733 or SFV_3734 or SFV_3838 or SFV_3839 or MetaCyc_GHZM_68_MONOMER or MetaCyc_GHZM_69_MONOMER or MetaCyc_GHZM_3729_MONOMER or MetaCyc_GHZM_3730_MONOMER or MetaCyc_GHZM_3834_MONOMER or MetaCyc_GHZM_3835_MONOMER | -
2,3-Dihydroxy-3-methylbutanoate:NADP+ oxidoreductase (isomerizing) | H(+) + 2-acetyllactate + NADPH <=> NADP(+) + 2,3-dihydroxy-3-methylbutanoate | intracellular | 1.1.1.86 | SFV_3729 or MetaCyc_GHZM_3724_MONOMER | -
2,3-Dihydroxy-3-methylbutanoate hydro-lyase | 2,3-dihydroxy-3-methylbutanoate <=> H2O + 3-methyl-2-oxobutanoate | intracellular | 4.2.1.9 | SFV_3731 or MetaCyc_GHZM_3727_MONOMER | -
L-Valine:2-oxoglutarate aminotransferase | 3-methyl-2-oxobutanoate + L-glutamate <=> L-valine zwitterion + 2-oxoglutarate | intracellular | 2.6.1.42, 2.6.1.6 | SFV_3732 or SFV_2357 or SFV_3968 or MetaCyc_GHZM_3728_MONOMER | -
5,10-Methylenetetrahydrofolate:3-methyl-2-oxobutanoate hydroxymethyltransferase | (6R)-5,10-methylenetetrahydrofolate + H2O + 3-methyl-2-oxobutanoate <=> (6S)-5,6,7,8-tetrahydrofolate + 2-dehydropantoate | intracellular | 2.1.2.11 | SFV_0124 or MetaCyc_GHZM_123_MONOMER | -
(R)-Pantoate:NADP+ 2-oxidoreductase | H(+) + NADPH + 2-dehydropantoate <=> NADP(+) + (R)-pantoate | intracellular | 1.1.1.169 | SFV_0390 or MetaCyc_GHZM_389_MONOMER | -
(R)-Pantoate:beta-alanine ligase (AMP-forming) | H(+) + diphosphate(3-) + AMP + (R)-pantothenate <=> beta-alanine zwitterion + ATP + (R)-pantoate | intracellular | 6.3.2.1 | SFV_0123 or MetaCyc_GHZM_122_MONOMER | -
L-aspartate 1-carboxy-lyase (beta-alanine-forming) | H(+) + L-aspartate(1-) <=> CO(2) + beta-alanine zwitterion | intracellular | 4.1.1.11, 4.1.1.15 | SFV_1730 or SFV_3989 or SFV_0121 or MetaCyc_GHZM_120_MONOMER | -
Pantothenate amidohydrolase | H2O + (R)-pantothenate <=> beta-alanine zwitterion + (R)-pantoate | intracellular | 3.5.1.22 | SFV_0123 | -
N-[(R)-4'-Phosphopantothenoyl]-L-cysteine carboxy-lyase | H(+) + N-[(R)-4-phosphonatopantothenoyl]-L-cysteinate <=> CO(2) + D-pantetheine 4'-phosphate | intracellular | 4.1.1.36 | SFV_3891 or MetaCyc_GHZM_3887_MONOMER | -
ATP:pantothenate 4'-phosphotransferase | H(+) + D-pantetheine 4'-phosphate + ADP <=> pantetheine + ATP | intracellular | 2.7.1.33, 2.7.1.34 | SFV_4047 | -
ATP:pantetheine-4'-phosphate adenylyltransferase | H(+) + ATP + D-pantetheine 4'-phosphate <=> diphosphate(3-) + 3'-dephospho-CoA(2-) | intracellular | 2.7.7.3 | SFV_3895 or MetaCyc_GHZM_3891_MONOMER | -
ATP:dephospho-CoA 3'-phosphotransferase | H(+) + CoA + ADP <=> ATP + 3'-dephospho-CoA(2-) | intracellular | 2.7.1.24 | SFV_0095 or MetaCyc_GHZM_94_MONOMER | -
Dephospho-CoA nucleotidohydrolase | H2O + 3'-dephospho-CoA(2-) <=> 2 H(+) + AMP + D-pantetheine 4'-phosphate | intracellular | 3.6.1.9 | SFV_3895 | -
[Acyl-carrier-protein] 4'-pantetheine-phosphohydrolase | H2O + holo-[acyl-carrier protein] <=> apo-[acyl-carrier protein] + D-pantetheine 4'-phosphate | intracellular | 3.1.4.14 | - | -
CoA:apo-[acyl-carrier-protein] pantetheinephosphotransferase | CoA + apo-[acyl-carrier protein] <=> adenosine 3',5'-bisphosphate + holo-[acyl-carrier protein] | intracellular | 2.7.8.-, 2.7.8.7 | SFV_2626 or SFV_3478 or MetaCyc_GHZM_3474_MONOMER or MetaCyc_GHZM_2622_MONOMER | -
(R)-4'-Phosphopantothenate:L-cysteine ligase | H(+) + diphosphate(3-) + AMP + N-[(R)-4-phosphonatopantothenoyl]-L-cysteinate <=> ATP + (R)-4'-phosphopantothenate + L-cysteine zwitterion | intracellular | 6.3.2.5 | SFV_3891 | -
(R)-4'-Phosphopantothenate:L-cysteine ligase | (R)-4'-phosphopantothenate + L-cysteine zwitterion + CTP(3-) <=> H(+) + diphosphate(3-) + CMP + N-[(R)-4-phosphonatopantothenoyl]-L-cysteinate | intracellular | 6.3.2.5 | SFV_3891 or MetaCyc_GHZM_3887_MONOMER | -
ATP:pantothenate 4'-phosphotransferase | H(+) + N-[(R)-4-phosphonatopantothenoyl]-L-cysteinate + ADP <=> ATP + N-[(R)-pantothenoyl]-L-cysteinate | intracellular | 2.7.1.33 | SFV_4047 | -
ATP:pantothenate 4'-phosphotransferase | H(+) + (R)-4'-phosphopantothenate + ADP <=> ATP + (R)-pantothenate | intracellular | 2.7.1.33 | SFV_4047 or MetaCyc_GHZM_4043_MONOMER | -

Genes: SFV_3732, SFV_2357, SFV_3968, MetaCyc_GHZM_3728_MONOMER, SFV_3731, MetaCyc_GHZM_3727_MONOMER, SFV_0068, SFV_0069, SFV_3733, SFV_3734, SFV_3838, SFV_3839, MetaCyc_GHZM_68_MONOMER, MetaCyc_GHZM_69_MONOMER, MetaCyc_GHZM_3729_MONOMER, MetaCyc_GHZM_3730_MONOMER, MetaCyc_GHZM_3834_MONOMER, MetaCyc_GHZM_3835_MONOMER, SFV_0123, MetaCyc_GHZM_122_MONOMER, SFV_1730, SFV_3989, SFV_0121, MetaCyc_GHZM_120_MONOMER, SFV_0095, MetaCyc_GHZM_94_MONOMER, SFV_2626, SFV_3478, MetaCyc_GHZM_3474_MONOMER, MetaCyc_GHZM_2622_MONOMER, SFV_4047, SFV_3891, MetaCyc_GHZM_3887_MONOMER, MetaCyc_GHZM_4043_MONOMER, SFV_0390, MetaCyc_GHZM_389_MONOMER, SFV_0124, MetaCyc_GHZM_123_MONOMER, SFV_3729, MetaCyc_GHZM_3724_MONOMER, SFV_3895, MetaCyc_GHZM_3891_MONOMER

Subsystem: Pantothenate and CoA biosynthesis